# Inositol phosphate metabolism - Citrobacter sp. CRE-46
KEGG pathway cie00562
Organism: Citrobacter sp. CRE-46 (Prokaryotes > Bacteria > Enterobacteria > Citrobacter)
Projected from a reference pathway through KEGG orthologs, so not all of it need apply to this organism.
Only part of this genome's gene assignments is listed here.
Class: Metabolism > Carbohydrate metabolism

Reactions:
- 1D-myo-Inositol 3-phosphate => myo-Inositol. 1D-myo-Inositol 3-phosphate + H2O <=> myo-Inositol + Orthophosphate (R01187, EC 3.1.3.25). Catalysed by myo-inositol-1(or 4)-monophosphatase: AN232_10935.
- Inositol 1-phosphate => myo-Inositol. Inositol 1-phosphate + H2O <=> myo-Inositol + Orthophosphate (R01185, EC 3.1.3.25). Catalysed by myo-inositol-1(or 4)-monophosphatase: AN232_10935.
- myo-Inositol <=> 2,4,6/3,5-Pentahydroxycyclohexanone. myo-Inositol + NAD+ <=> 2,4,6/3,5-Pentahydroxycyclohexanone + NADH + H+ (R01183, EC 1.1.1.18). Catalysed by myo-inositol 2-dehydrogenase / D-chiro-inositol 1-dehydrogenase: iolG (AN232_01290), AN232_01320.
- 2,4,6/3,5-Pentahydroxycyclohexanone <=> 3D-3,5/4-Trihydroxycyclohexane-1,2-dione. 2,4,6/3,5-Pentahydroxycyclohexanone <=> 3D-3,5/4-Trihydroxycyclohexane-1,2-dione + H2O (R02782, EC 4.2.1.44). Catalysed by inosose dehydratase: iolE (AN232_01325).
- 3D-3,5/4-Trihydroxycyclohexane-1,2-dione => 5-Deoxy-D-glucuronate. 3D-3,5/4-Trihydroxycyclohexane-1,2-dione + H2O <=> 5-Deoxy-D-glucuronate (R08603, EC 3.7.1.22). Catalysed by 3D-(3,5/4)-trihydroxycyclohexane-1,2-dione acylhydrolase (decyclizing): iolD (AN232_01295).
- 5-Deoxy-D-glucuronate <=> 2-Deoxy-5-keto-D-gluconic acid (R08503, EC 5.3.1.30). Catalysed by 5-deoxy-glucuronate isomerase: iolB (AN232_01345).
- 2-Deoxy-5-keto-D-gluconic acid => 2-Deoxy-5-keto-D-gluconic acid 6-phosphate. 2-Deoxy-5-keto-D-gluconic acid + ATP <=> 2-Deoxy-5-keto-D-gluconic acid 6-phosphate + ADP (R05661, EC 2.7.1.92). Catalysed by 5-dehydro-2-deoxygluconokinase: iolC (AN232_01300).
- 3-Oxopropanoate => Acetyl-CoA. 3-Oxopropanoate + CoA + NAD+ <=> Acetyl-CoA + CO2 + NADH + H+ (R00705, EC 1.2.1.18, 1.2.1.27). Catalysed by malonate-semialdehyde dehydrogenase (acetylating) / methylmalonate-semialdehyde dehydrogenase: mmsA (AN232_01340).
- 3-Oxopropanoate => Acetyl-CoA. 3-Oxopropanoate + CoA + NADP+ <=> Acetyl-CoA + CO2 + NADPH + H+ (R00706, EC 1.2.1.18). Catalysed by malonate-semialdehyde dehydrogenase (acetylating) / methylmalonate-semialdehyde dehydrogenase: mmsA.
- Glycerone phosphate => D-Glyceraldehyde 3-phosphate. D-Glyceraldehyde 3-phosphate <=> Glycerone phosphate (R01015, EC 5.3.1.1). Catalysed by triosephosphate isomerase (TIM): AN232_03370.
- myo-Inositol 4-phosphate => myo-Inositol. myo-Inositol 4-phosphate + H2O <=> myo-Inositol + Orthophosphate (R01186, EC 3.1.3.25). Catalysed by myo-inositol-1(or 4)-monophosphatase: AN232_10935.
- 1D-chiro-Inositol <=> 1-Keto-D-chiro-inositol. 1D-chiro-Inositol + NAD+ <=> 1-Keto-D-chiro-inositol + NADH + H+ (R09951, EC 1.1.1.369). Catalysed by myo-inositol 2-dehydrogenase / D-chiro-inositol 1-dehydrogenase: iolG, AN232_01320.
- 1-Keto-D-chiro-inositol <=> 2,4,6/3,5-Pentahydroxycyclohexanone (R09952, EC 5.3.99.11). Catalysed by 2-keto-myo-inositol isomerase: AN232_01280, AN232_01310.
